One subsystem of ec042 (PaulineGHG/aucomana), a genome-scale metabolic model of an organism or community that the file does not name: 6 reactions and 5 genes.

1. bifunctional purine biosynthesis protein [includes phosphoribosylaminoimidazolecarboxamide formyltransferase; IMP cyclohydrolase]
   IMP + H2O <=> 5-formamido-1-(5-phospho-D-ribosyl)-imidazole-4-carboxamide  (cytosol)
   Genes: EC042_4373

2. bifunctional purine biosynthesis protein [includes phosphoribosylaminoimidazolecarboxamide formyltransferase; IMP cyclohydrolase]
   an N10-formyltetrahydrofolate + 5-amino-1-(5-phospho-D-ribosyl)imidazole-4-carboxamide <=> a tetrahydrofolate + 5-formamido-1-(5-phospho-D-ribosyl)-imidazole-4-carboxamide  (cytosol)
   Genes: EC042_4373

3. 5-amino-1-(5-phospho-D-ribosyl)imidazole:carbon-dioxide ligase
   5-amino-1-(5-phospho-β-D-ribosyl)imidazole + ATP + hydrogencarbonate => 2 H+ + N5-carboxyaminoimidazole ribonucleotide + ADP + phosphate  (cytosol)
   Genes: EC042_0565

4. 5-carboxyamino-1-(5-phospho-D-ribosyl)imidazole carboxymutase
   N5-carboxyaminoimidazole ribonucleotide => 5-amino-1-(5-phospho-D-ribosyl)imidazole-4-carboxylate  (cytosol)
   Genes: EC042_0566

5. phosphoribosylaminoimidazole-succinocarboxamide synthase
   ATP + L-aspartate + 5-amino-1-(5-phospho-D-ribosyl)imidazole-4-carboxylate => H+ + ADP + phosphate + 5'-phosphoribosyl-4-(N-succinocarboxamide)-5-aminoimidazole  (cytosol)
   Genes: EC042_2677

6. adenylosuccinate lyase
   5'-phosphoribosyl-4-(N-succinocarboxamide)-5-aminoimidazole <=> 5-amino-1-(5-phospho-D-ribosyl)imidazole-4-carboxamide + fumarate  (cytosol)
   Genes: EC042_1202

Subsystem: inosine-5'-phosphate biosynthesis I